Carbon metabolism - Janibacter melonis
KEGG pathway jme01200
Organism: Janibacter melonis (Prokaryotes > Bacteria > Actinomycetota > Janibacter)
Derived from the reference map by orthology, which does not show that the pathway is active here.
Class: Pathway map

Carbon metabolism is the most basic aspect of life. This map presents an overall view of central carbon metabolism, where the number of carbons is shown for each compound denoted by a circle, excluding a cofactor (CoA, CoM, THF, or THMPT) that is replaced by an asterisk. The map contains carbon utilization pathways of glycolysis (map00010), pentose phosphate pathway (map00030), and citrate cycle (map00020), and six known carbon fixation pathways (map00710 and map00720) as well as some pathways of methane metabolism (map00680). The six carbon fixation pathways are: (1) reductive pentose phosphate cycle (Calvin cycle) in plants and cyanobacteria that perform oxygenic photosynthesis, (2) reductive citrate cycle in photosynthetic green sulfur bacteria and some chemolithoautotrophs, (3) 3-hydroxypropionate bi-cycle in photosynthetic green nonsulfur bacteria, two variants of 4-hydroxybutyrate pathways in Crenarchaeota called (4) hydroxypropionate-hydroxybutyrate cycle and (5) dicarboxylate-hydroxybutyrate cycle, and (6) reductive acetyl-CoA pathway in methanogenic bacteria.

Pentose phosphate pathway (Pentose phosphate cycle) (module M00004, complete in this genome):
1. beta-D-Glucose 6-phosphate => D-Glucono-1,5-lactone 6-phosphate. beta-D-Glucose 6-phosphate + NADP+ <=> D-Glucono-1,5-lactone 6-phosphate + NADPH + H+ (R02736, EC 1.1.1.363, 1.1.1.49). Catalysed by glucose-6-phosphate 1-dehydrogenase: EEW87_007025. Alternatively: beta-D-Glucose 6-phosphate + NAD+ <=> D-Glucono-1,5-lactone 6-phosphate + NADH + H+ (R10907, EC 1.1.1.363, 1.1.1.388). Catalysed by glucose-6-phosphate 1-dehydrogenase: EEW87_007025; NAD+ dependent glucose-6-phosphate dehydrogenase: EEW87_000815.
2. D-Glucono-1,5-lactone 6-phosphate => 6-Phospho-D-gluconate. D-Glucono-1,5-lactone 6-phosphate + H2O <=> 6-Phospho-D-gluconate (R02035, EC 3.1.1.31). Catalysed by 6-phosphogluconolactonase: pgl (EEW87_007015).
3. 6-Phospho-D-gluconate => D-Ribulose 5-phosphate. 6-Phospho-D-gluconate + NADP+ <=> D-Ribulose 5-phosphate + CO2 + NADPH + H+ (R01528, EC 1.1.1.44). Catalysed by 6-phosphogluconate dehydrogenase: gnd (EEW87_015325). Alternatively: 6-Phospho-D-gluconate + NAD+ <=> D-Ribulose 5-phosphate + CO2 + NADH + H+ (R10221, EC 1.1.1.343). Catalysed by 6-phosphogluconate dehydrogenase: gnd.
4. D-Ribulose 5-phosphate <=> D-Xylulose 5-phosphate (R01529, EC 5.1.3.1). Catalysed by ribulose-phosphate 3-epimerase: rpe (EEW87_006605).
5. From the product of step 3: D-Ribulose 5-phosphate <=> D-Ribose 5-phosphate. D-Ribose 5-phosphate <=> D-Ribulose 5-phosphate (R01056, EC 5.3.1.6). Catalysed by ribose 5-phosphate isomerase B: EEW87_004995.
6. D-Ribose 5-phosphate + D-Xylulose 5-phosphate <=> Sedoheptulose 7-phosphate + D-Glyceraldehyde 3-phosphate. Sedoheptulose 7-phosphate + D-Glyceraldehyde 3-phosphate <=> D-Ribose 5-phosphate + D-Xylulose 5-phosphate (R01641, EC 2.2.1.1). Catalysed by transketolase: EEW87_007040.
7. Sedoheptulose 7-phosphate + D-Glyceraldehyde 3-phosphate <=> D-Erythrose 4-phosphate + D-Fructose 6-phosphate (R08575, EC 2.2.1.2). Catalysed by transaldolase: tal (EEW87_007035).
8. D-Erythrose 4-phosphate + D-Xylulose 5-phosphate <=> D-Fructose 6-phosphate + D-Glyceraldehyde 3-phosphate. D-Fructose 6-phosphate + D-Glyceraldehyde 3-phosphate <=> D-Erythrose 4-phosphate + D-Xylulose 5-phosphate (R01067, EC 2.2.1.1). Catalysed by transketolase: EEW87_007040.
9. D-Fructose 6-phosphate <=> alpha-D-Glucose 6-phosphate. alpha-D-Glucose 6-phosphate <=> D-Fructose 6-phosphate (R13199, EC 5.3.1.9). Catalysed by glucose-6-phosphate isomerase: EEW87_007030.
10. alpha-D-Glucose 6-phosphate <=> beta-D-Glucose 6-phosphate (R02739, EC 5.3.1.9). Catalysed by glucose-6-phosphate isomerase: EEW87_007030.

Citrate cycle (TCA cycle, Krebs cycle) (module M00009, complete in this genome):
1. Acetyl-CoA + Oxaloacetate <=> Citrate. Citrate + CoA <=> Acetyl-CoA + H2O + Oxaloacetate (R00351, EC 2.3.3.1). Catalysed by citrate synthase: EEW87_011395.
2. Citrate => Isocitrate. Citrate <=> cis-Aconitate + H2O (R01325, EC 4.2.1.3). Catalysed by aconitate hydratase: acnA (EEW87_008295). Then: Isocitrate <=> cis-Aconitate + H2O (R01900, EC 4.2.1.3). Catalysed by aconitate hydratase: acnA. Alternatively: Citrate <=> Isocitrate (R01324, EC 4.2.1.3). Catalysed by aconitate hydratase: acnA.
3. Isocitrate => 2-Oxoglutarate. Isocitrate + NADP+ <=> Oxalosuccinate + NADPH + H+ (R01899, EC 1.1.1.42). Catalysed by isocitrate dehydrogenase: EEW87_003570. Then: Oxalosuccinate <=> 2-Oxoglutarate + CO2 (R00268, EC 1.1.1.42). Catalysed by isocitrate dehydrogenase: EEW87_003570. Alternatively: Isocitrate + NADP+ <=> 2-Oxoglutarate + CO2 + NADPH + H+ (R00267, EC 1.1.1.42). Catalysed by isocitrate dehydrogenase: EEW87_003570.
4. 2-Oxoglutarate + Enzyme N6-(lipoyl)lysine => [Dihydrolipoyllysine-residue succinyltransferase] S-succinyldihydrolipoyllysine. 2-Oxoglutarate + Thiamin diphosphate <=> 3-Carboxy-1-hydroxypropyl-ThPP + CO2 (R00621, EC 1.2.4.2). Catalysed by multifunctional 2-oxoglutarate metabolism enzyme: EEW87_010730. Then: 3-Carboxy-1-hydroxypropyl-ThPP + Enzyme N6-(lipoyl)lysine <=> [Dihydrolipoyllysine-residue succinyltransferase] S-succinyldihydrolipoyllysine + Thiamin diphosphate (R03316, EC 1.2.4.2). Catalysed by multifunctional 2-oxoglutarate metabolism enzyme: EEW87_010730. Alternatively: 2-Oxoglutarate + Enzyme N6-(lipoyl)lysine <=> [Dihydrolipoyllysine-residue succinyltransferase] S-succinyldihydrolipoyllysine + CO2 (R01700, EC 1.2.4.2). Catalysed by multifunctional 2-oxoglutarate metabolism enzyme: EEW87_010730.
5. [Dihydrolipoyllysine-residue succinyltransferase] S-succinyldihydrolipoyllysine => Succinyl-CoA + Enzyme N6-(dihydrolipoyl)lysine. Succinyl-CoA + Enzyme N6-(dihydrolipoyl)lysine <=> CoA + [Dihydrolipoyllysine-residue succinyltransferase] S-succinyldihydrolipoyllysine (R02570, EC 2.3.1.61). Catalysed by multifunctional 2-oxoglutarate metabolism enzyme: EEW87_010730.
6. Enzyme N6-(dihydrolipoyl)lysine => Enzyme N6-(lipoyl)lysine. Enzyme N6-(dihydrolipoyl)lysine + NAD+ <=> Enzyme N6-(lipoyl)lysine + NADH + H+ (R07618, EC 1.8.1.4). Catalysed by dihydrolipoyl dehydrogenase: lpdA (EEW87_005245), lpdA (EEW87_008715).
Alternative to steps 4-5: 2-Oxoglutarate <=> Succinyl-CoA. 2 Reduced ferredoxin + Succinyl-CoA + CO2 + 2 H+ <=> 2 Oxidized ferredoxin + 2-Oxoglutarate + CoA (R01197, EC 1.2.7.11, 1.2.7.3). Catalysed by 2-oxoglutarate/2-oxoacid ferredoxin oxidoreductase subunit alpha: EEW87_012290; 2-oxoglutarate/2-oxoacid ferredoxin oxidoreductase subunit beta: EEW87_012295.
7. Succinyl-CoA <=> Succinate. ATP + Succinate + CoA <=> ADP + Orthophosphate + Succinyl-CoA (R00405, EC 6.2.1.5). Catalysed by succinyl-CoA synthetase alpha subunit: sucD (EEW87_003505); succinyl-CoA synthetase beta subunit: sucC (EEW87_003500).
8. Succinate <=> Fumarate. Quinone + Succinate <=> Hydroquinone + Fumarate (R02164, EC 1.3.5.1). Catalysed by succinate dehydrogenase flavoprotein subunit: sdhA (EEW87_002935); succinate dehydrogenase iron-sulfur subunit: EEW87_002940; succinate dehydrogenase cytochrome b subunit: EEW87_002930.
9. Fumarate <=> (S)-Malate. (S)-Malate <=> Fumarate + H2O (R01082, EC 4.2.1.2). Catalysed by fumarate hydratase, class II: fumC (EEW87_014215).
10. (S)-Malate <=> Oxaloacetate. (S)-Malate + NAD+ <=> Oxaloacetate + NADH + H+ (R00342, EC 1.1.1.37). Catalysed by malate dehydrogenase: EEW87_003540.

Glycolysis, core module involving three-carbon compounds (module M00002, complete in this genome):
1. Glycerone phosphate <=> D-Glyceraldehyde 3-phosphate. D-Glyceraldehyde 3-phosphate <=> Glycerone phosphate (R01015, EC 5.3.1.1). Catalysed by triosephosphate isomerase (TIM): EEW87_007000.
2. D-Glyceraldehyde 3-phosphate <=> 3-Phospho-D-glyceroyl phosphate. D-Glyceraldehyde 3-phosphate + Orthophosphate + NAD+ <=> 3-Phospho-D-glyceroyl phosphate + NADH + H+ (R01061, EC 1.2.1.12). Catalysed by glyceraldehyde 3-phosphate dehydrogenase (phosphorylating): gap (EEW87_006990).
3. 3-Phospho-D-glyceroyl phosphate <=> 3-Phospho-D-glycerate. ATP + 3-Phospho-D-glycerate <=> ADP + 3-Phospho-D-glyceroyl phosphate (R01512, EC 2.7.2.3). Catalysed by phosphoglycerate kinase: pgk (EEW87_006995).
4. 3-Phospho-D-glycerate <=> 2-Phospho-D-glycerate. 2-Phospho-D-glycerate <=> 3-Phospho-D-glycerate (R01518, EC 5.4.2.11). Catalysed by 2,3-bisphosphoglycerate-dependent phosphoglycerate mutase: EEW87_013520; 2,3-bisphosphoglycerate-dependent phosphoglycerate mutase: EEW87_009490.
5. 2-Phospho-D-glycerate <=> Phosphoenolpyruvate. 2-Phospho-D-glycerate <=> Phosphoenolpyruvate + H2O (R00658, EC 4.2.1.11). Catalysed by enolase 1/2/3: EEW87_003080.
6. Phosphoenolpyruvate => Pyruvate. ATP + Pyruvate <=> ADP + Phosphoenolpyruvate (R00200, EC 2.7.1.40). Catalysed by pyruvate kinase: pyk (EEW87_006720).

Glycine cleavage system (module M00621, complete in this genome):
1. Glycine + Lipoylprotein <=> [Protein]-S8-aminomethyldihydrolipoyllysine + CO2 (R03425, EC 1.4.4.2). Catalysed by glycine cleavage system P protein (glycine dehydrogenase): gcvP (EEW87_007635).
2. [Protein]-S8-aminomethyldihydrolipoyllysine + Tetrahydrofolate <=> Dihydrolipoylprotein + 5,10-Methylenetetrahydrofolate + Ammonia (R04125, EC 2.1.2.10). Catalysed by glycine cleavage system T protein (aminomethyltransferase): gcvT (EEW87_008705).
3. Dihydrolipoylprotein => Lipoylprotein. Dihydrolipoylprotein + NAD+ <=> Lipoylprotein + NADH + H+ (R03815, EC 1.8.1.4). Catalysed by dihydrolipoyl dehydrogenase: lpdA.
4. From the substrate of step 2: Glycine + Tetrahydrofolate => Ammonia + 5,10-Methylenetetrahydrofolate. Glycine + Tetrahydrofolate + NAD+ <=> 5,10-Methylenetetrahydrofolate + Ammonia + CO2 + NADH + H+ (R01221, EC 1.4.1.27). Catalysed by glycine cleavage system P protein (glycine dehydrogenase): gcvP; dihydrolipoyl dehydrogenase: lpdA; glycine cleavage system T protein (aminomethyltransferase): gcvT; glycine cleavage system H protein: gcvH (EEW87_007660).

Serine biosynthesis, glycerate-3P => serine (module M00020, complete in this genome):
1. 3-Phospho-D-glycerate => 3-Phosphonooxypyruvate. 3-Phospho-D-glycerate + NAD+ <=> 3-Phosphonooxypyruvate + NADH + H+ (R01513, EC 1.1.1.95). Catalysed by D-3-phosphoglycerate dehydrogenase / 2-oxoglutarate reductase: serA (EEW87_003310).
2. 3-Phosphonooxypyruvate => O-Phospho-L-serine. O-Phospho-L-serine + 2-Oxoglutarate <=> 3-Phosphonooxypyruvate + L-Glutamate (R04173, EC 2.6.1.52). Catalysed by phosphoserine aminotransferase: EEW87_013070.
3. O-Phospho-L-serine => L-Serine. O-Phospho-L-serine + H2O <=> L-Serine + Orthophosphate (R00582, EC 3.1.3.3). Catalysed by phosphoserine phosphatase: serB (EEW87_007200).

Propanoyl-CoA metabolism, propanoyl-CoA => succinyl-CoA (module M00741, complete in this genome):
1. Propanoyl-CoA => (S)-Methylmalonyl-CoA. ATP + Propanoyl-CoA + HCO3- <=> ADP + Orthophosphate + (S)-Methylmalonyl-CoA (R01859, EC 6.4.1.3). Catalysed by propionyl-CoA carboxylase beta subunit: EEW87_003765; acetyl-CoA/propionyl-CoA/long-chain acyl-CoA carboxylase, biotin carboxylase, biotin carboxyl carrier protein: EEW87_003695; acetyl-CoA/propionyl-CoA carboxylase carboxyl transferase subunit: EEW87_005930; propionyl-CoA/long-chain acyl-CoA carboxylase carboxyl transferase subunit: EEW87_003815; acyl-CoA carboxylase epsilon subunit: EEW87_003810.
2. (S)-Methylmalonyl-CoA => (R)-Methylmalonyl-CoA. (R)-Methylmalonyl-CoA <=> (S)-Methylmalonyl-CoA (R02765, EC 5.1.99.1). Catalysed by methylmalonyl-CoA/ethylmalonyl-CoA epimerase: mce (EEW87_010480).
3. (R)-Methylmalonyl-CoA <=> Succinyl-CoA (R00833, EC 5.4.99.2). Catalysed by methylmalonyl-CoA mutase: scpA (EEW87_011745), EEW87_011750.

Cysteine biosynthesis, serine => cysteine (module M00021, complete in this genome):
1. L-Serine => O-Acetyl-L-serine. L-Serine + Acetyl-CoA <=> O-Acetyl-L-serine + CoA (R00586, EC 2.3.1.30). Catalysed by serine O-acetyltransferase: cysE (EEW87_001615).
2. O-Acetyl-L-serine + Hydrogen sulfide => L-Cysteine. O-Acetyl-L-serine + Hydrogen sulfide <=> L-Cysteine + Acetate (R00897, EC 2.5.1.47). Catalysed by cysteine synthase: cysK (EEW87_001610).

Reductive pentose phosphate cycle (Calvin cycle) (module M00165, partly present):
1. CO2 + D-Ribulose 1,5-bisphosphate => 3-Phospho-D-glycerate. Reaction R00024. No gene is listed for this step.
2. 3-Phospho-D-glycerate <=> 3-Phospho-D-glyceroyl phosphate. Reaction R01512 (pgk), as in step 3 of module M00002.
3. 3-Phospho-D-glyceroyl phosphate <=> D-Glyceraldehyde 3-phosphate. Reaction R01061 (gap), as in step 2 of module M00002.
4. D-Glyceraldehyde 3-phosphate <=> Glycerone phosphate. Reaction R01015 (EEW87_007000), as in step 1 of module M00002.
5. D-Glyceraldehyde 3-phosphate + Glycerone phosphate <=> D-Fructose 1,6-bisphosphate. D-Fructose 1,6-bisphosphate <=> Glycerone phosphate + D-Glyceraldehyde 3-phosphate (R01068, EC 4.1.2.13). Catalysed by fructose-bisphosphate aldolase, class II: EEW87_000415, fbaA (EEW87_014010).
6. D-Fructose 1,6-bisphosphate => D-Fructose 6-phosphate. D-Fructose 1,6-bisphosphate + H2O <=> D-Fructose 6-phosphate + Orthophosphate (R00762, EC 3.1.3.11). Catalysed by fructose-1,6-bisphosphatase II: glpX (EEW87_011625).
7. D-Fructose 6-phosphate + D-Glyceraldehyde 3-phosphate <=> D-Erythrose 4-phosphate + D-Xylulose 5-phosphate. Reaction R01067 (EEW87_007040), as in step 8 of module M00004.
8. D-Erythrose 4-phosphate + Glycerone phosphate => Sedoheptulose 1,7-bisphosphate. Sedoheptulose 1,7-bisphosphate <=> Glycerone phosphate + D-Erythrose 4-phosphate (R01829, EC 4.1.2.13). Catalysed by fructose-bisphosphate aldolase, class II: EEW87_000415, fbaA.
9. From the product of step 7: D-Erythrose 4-phosphate + D-Fructose 6-phosphate <=> Sedoheptulose 7-phosphate + D-Glyceraldehyde 3-phosphate. Reaction R08575 (tal), as in step 7 of module M00004.
10. From the product of step 8: Sedoheptulose 1,7-bisphosphate => Sedoheptulose 7-phosphate. Reaction R01845. No gene is listed for this step.
11. Sedoheptulose 7-phosphate + D-Glyceraldehyde 3-phosphate <=> D-Ribose 5-phosphate + D-Xylulose 5-phosphate. Reaction R01641 (EEW87_007040), as in step 6 of module M00004.
12. D-Ribose 5-phosphate <=> D-Ribulose 5-phosphate. Reaction R01056 (EEW87_004995), as in step 5 of module M00004.
13. From the product of step 11: D-Xylulose 5-phosphate <=> D-Ribulose 5-phosphate. Reaction R01529 (rpe), as in step 4 of module M00004.
14. D-Ribulose 5-phosphate => D-Ribulose 1,5-bisphosphate. Reaction R01523. No gene is listed for this step.

Glycolysis (Embden-Meyerhof pathway), glucose => pyruvate (module M00001, partly present):
1. alpha-D-Glucose => alpha-D-Glucose 6-phosphate. ATP + alpha-D-Glucose <=> ADP + alpha-D-Glucose 6-phosphate (R01786, EC 2.7.1.2). Catalysed by glucokinase: EEW87_000405, EEW87_008520, EEW87_008525. Alternatively: Polyphosphate + alpha-D-Glucose <=> Polyphosphate + alpha-D-Glucose 6-phosphate (R02189, EC 2.7.1.63). Catalysed by polyphosphate glucokinase: EEW87_006070.
2. alpha-D-Glucose 6-phosphate <=> D-Fructose 6-phosphate. Reaction R13199 (EEW87_007030), as in step 9 of module M00004.
3. D-Fructose 6-phosphate => D-Fructose 1,6-bisphosphate. Reaction R00756 or R05805. No gene is listed for this step.
4. D-Fructose 1,6-bisphosphate <=> Glycerone phosphate + D-Glyceraldehyde 3-phosphate. Reaction R01068 (EEW87_000415, fbaA), as in step 5 of module M00165.
5. Glycerone phosphate <=> D-Glyceraldehyde 3-phosphate. Reaction R01015 (EEW87_007000), as in step 1 of module M00002.
6. D-Glyceraldehyde 3-phosphate <=> 3-Phospho-D-glyceroyl phosphate. Reaction R01061 (gap), as in step 2 of module M00002.
7. 3-Phospho-D-glyceroyl phosphate <=> 3-Phospho-D-glycerate. Reaction R01512 (pgk), as in step 3 of module M00002.
8. 3-Phospho-D-glycerate <=> 2-Phospho-D-glycerate. Reaction R01518 (EEW87_013520, EEW87_009490), as in step 4 of module M00002.
9. 2-Phospho-D-glycerate <=> Phosphoenolpyruvate. Reaction R00658 (EEW87_003080), as in step 5 of module M00002.
10. Phosphoenolpyruvate => Pyruvate. Reaction R00200 (pyk), as in step 6 of module M00002.

Ethylmalonyl pathway (module M00373, partly present):
1. Acetyl-CoA <=> Acetoacetyl-CoA. 2 Acetyl-CoA <=> CoA + Acetoacetyl-CoA (R00238, EC 2.3.1.16, 2.3.1.9). Catalysed by acetyl-CoA C-acetyltransferase: EEW87_000940, EEW87_003125, EEW87_007950, EEW87_010475, EEW87_012100, EEW87_016130, EEW87_016135.
2. Acetoacetyl-CoA <=> (R)-3-Hydroxybutanoyl-CoA. Reaction R01977. No gene is listed for this step.
3. (R)-3-Hydroxybutanoyl-CoA <=> Crotonoyl-CoA. Reaction R03027. No gene is listed for this step.
4. Crotonoyl-CoA => (2S)-Ethylmalonyl-CoA. Reaction R09291. No gene is listed for this step.
5. (2S)-Ethylmalonyl-CoA <=> (2R)-Ethylmalonyl-CoA (R09979, EC 5.1.99.1). Catalysed by methylmalonyl-CoA/ethylmalonyl-CoA epimerase: mce.
6. (2R)-Ethylmalonyl-CoA <=> (2S)-Methylsuccinyl-CoA (R09292, EC 5.4.99.63). Catalysed by ethylmalonyl-CoA mutase: EEW87_010525.
7. (2S)-Methylsuccinyl-CoA => 2-Methylfumaryl-CoA. Reaction R09293. No gene is listed for this step.
8. 2-Methylfumaryl-CoA <=> L-erythro-3-Methylmalyl-CoA. L-erythro-3-Methylmalyl-CoA <=> 2-Methylfumaryl-CoA + H2O (R05076, EC 4.2.1.148). Catalysed by 2-methylfumaryl-CoA hydratase: EEW87_011215.
9. L-erythro-3-Methylmalyl-CoA <=> Propanoyl-CoA + Glyoxylate. Propanoyl-CoA + Glyoxylate <=> L-erythro-3-Methylmalyl-CoA (R00934, EC 4.1.3.24). Catalysed by malyl-CoA/(S)-citramalyl-CoA lyase: EEW87_011295.
10. Glyoxylate <=> L-Malyl-CoA. L-Malyl-CoA <=> Acetyl-CoA + Glyoxylate (R00473, EC 4.1.3.24). Catalysed by malyl-CoA/(S)-citramalyl-CoA lyase: EEW87_011295.
11. L-Malyl-CoA => (S)-Malate. Reaction R10612. No gene is listed for this step.
12. From the product of step 9: Propanoyl-CoA => (S)-Methylmalonyl-CoA. Reaction R01859 (EEW87_003765, EEW87_003695, EEW87_005930, EEW87_003815, EEW87_003810), as in step 1 of module M00741.
13. (S)-Methylmalonyl-CoA => (R)-Methylmalonyl-CoA. Reaction R02765 (mce), as in step 2 of module M00741.
14. (R)-Methylmalonyl-CoA => Succinyl-CoA. Reaction R00833 (scpA, EEW87_011750), as in step 3 of module M00741.

Reductive citrate cycle (Arnon-Buchanan cycle) (module M00173, partly present):
1. Acetyl-CoA <=> Pyruvate. 2 Reduced ferredoxin + Acetyl-CoA + CO2 + 2 H+ <=> 2 Oxidized ferredoxin + Pyruvate + CoA (R01196, EC 1.2.7.11). Catalysed by 2-oxoglutarate/2-oxoacid ferredoxin oxidoreductase subunit alpha: EEW87_012290; 2-oxoglutarate/2-oxoacid ferredoxin oxidoreductase subunit beta: EEW87_012295.
2. Pyruvate => Phosphoenolpyruvate. ATP + Pyruvate + Orthophosphate <=> AMP + Phosphoenolpyruvate + Diphosphate (R00206, EC 2.7.9.1). Catalysed by pyruvate, orthophosphate dikinase: EEW87_000615.
3. Phosphoenolpyruvate => Oxaloacetate. Orthophosphate + Oxaloacetate <=> H2O + Phosphoenolpyruvate + CO2 (R00345, EC 4.1.1.31). Catalysed by phosphoenolpyruvate carboxylase: EEW87_000805.
4. Oxaloacetate <=> (S)-Malate. Reaction R00342 (EEW87_003540), as in step 10 of module M00009.
5. (S)-Malate <=> Fumarate. Reaction R01082 (fumC), as in step 9 of module M00009.
6. Fumarate <=> Succinate. Reaction R02164 (sdhA, EEW87_002940, EEW87_002930), as in step 8 of module M00009.
7. Succinate <=> Succinyl-CoA. Reaction R00405 (sucD, sucC), as in step 7 of module M00009.
8. Succinyl-CoA <=> 2-Oxoglutarate. Reaction R01197 (EEW87_012290, EEW87_012295), as in the alternative to steps 4-5 of module M00009.
9. 2-Oxoglutarate <=> Isocitrate. Reaction R00267 (EEW87_003570), as in step 3 of module M00009.
10. Isocitrate => cis-Aconitate. Reaction R01900 (acnA), as in step 2 of module M00009.
11. cis-Aconitate => Citrate. Reaction R01325 (acnA), as in step 2 of module M00009.
12. Citrate => (3S)-Citryl-CoA. Reaction R01322. No gene is listed for this step.
13. (3S)-Citryl-CoA => Oxaloacetate + Acetyl-CoA. Reaction R00354. No gene is listed for this step.

Methylcitrate cycle (module M00982, partly present):
1. Oxaloacetate + Propanoyl-CoA <=> 2-Methylcitrate. Reaction R00931. No gene is listed for this step.
2. 2-Methylcitrate => 2-Methyl-trans-aconitate. Reaction R11263. No gene is listed for this step.
3. 2-Methyl-trans-aconitate <=> (Z)-But-2-ene-1,2,3-tricarboxylate (R11264, EC 5.3.3.-). Catalysed by 2-methylaconitate isomerase: EEW87_015625.
4. (Z)-But-2-ene-1,2,3-tricarboxylate <=> (2S,3R)-3-Hydroxybutane-1,2,3-tricarboxylate. (2S,3R)-3-Hydroxybutane-1,2,3-tricarboxylate <=> (Z)-But-2-ene-1,2,3-tricarboxylate + H2O (R04425, EC 4.2.1.99). Catalysed by aconitate hydratase A / 2-methylisocitrate dehydratase: acnA.
5. (2S,3R)-3-Hydroxybutane-1,2,3-tricarboxylate <=> Succinate. Reaction R00409. No gene is listed for this step.
6. Succinate <=> Fumarate. Reaction R02164 (sdhA, EEW87_002940, EEW87_002930), as in step 8 of module M00009.
7. Fumarate <=> (S)-Malate. Reaction R01082 (fumC), as in step 9 of module M00009.
8. (S)-Malate <=> Oxaloacetate. Reaction R00342 (EEW87_003540), as in step 10 of module M00009.

Further reactions:
Acetyl-CoA => Malonyl-CoA. ATP + Acetyl-CoA + HCO3- <=> ADP + Orthophosphate + Malonyl-CoA (R00742, EC 6.4.1.2). Catalysed by acetyl-CoA carboxylase biotin carboxyl carrier protein: EEW87_015120; acetyl-CoA/propionyl-CoA/long-chain acyl-CoA carboxylase, biotin carboxylase, biotin carboxyl carrier protein: EEW87_003695; acetyl-CoA/propionyl-CoA carboxylase carboxyl transferase subunit: EEW87_005930.
(3S)-Citramalyl-CoA <=> Acetyl-CoA + Pyruvate (R00237, EC 4.1.3.25). Catalysed by malyl-CoA/(S)-citramalyl-CoA lyase: EEW87_011295.
Hydrogen peroxide => Oxygen. 2 Hydrogen peroxide <=> Oxygen + 2 H2O (R00009, EC 1.11.1.6). Catalysed by catalase: EEW87_006170, EEW87_013350.
Glycine => L-Serine. 5,10-Methylenetetrahydrofolate + Glycine + H2O <=> Tetrahydrofolate + L-Serine (R00945, EC 2.1.2.1). Catalysed by glycine hydroxymethyltransferase: EEW87_010610.
(S)-Malate <=> Pyruvate. (S)-Malate + NAD+ <=> Pyruvate + CO2 + NADH + H+ (R00214, EC 1.1.1.38). Catalysed by malate dehydrogenase (oxaloacetate-decarboxylating): EEW87_010920, EEW87_016000.
Acetate => Acetyl-CoA. ATP + Acetate + CoA <=> AMP + Diphosphate + Acetyl-CoA (R00235, EC 6.2.1.1). Catalysed by acetyl-CoA synthetase: acs (EEW87_002305).
10-Formyltetrahydrofolate => 5,10-Methenyltetrahydrofolate. 5,10-Methenyltetrahydrofolate + H2O <=> 10-Formyltetrahydrofolate + H+ (R01655, EC 3.5.4.9). Catalysed by methylenetetrahydrofolate dehydrogenase (NADP+) / methenyltetrahydrofolate cyclohydrolase: EEW87_003530.
5,10-Methenyltetrahydrofolate => 5,10-Methylenetetrahydrofolate. 5,10-Methylenetetrahydrofolate + NADP+ <=> 5,10-Methenyltetrahydrofolate + NADPH (R01220, EC 1.5.1.5). Catalysed by methylenetetrahydrofolate dehydrogenase (NADP+) / methenyltetrahydrofolate cyclohydrolase: EEW87_003530.
5,10-Methylenetetrahydrofolate => 5-Methyltetrahydrofolate. 5-Methyltetrahydrofolate + NAD+ <=> 5,10-Methylenetetrahydrofolate + NADH + H+ (R07168, EC 1.5.1.54). Catalysed by methylenetetrahydrofolate reductase (NADH): metF (EEW87_008450).
Propanoyl-CoA => Propenoyl-CoA. Propanoyl-CoA + Oxygen <=> Propenoyl-CoA + Hydrogen peroxide (R12356, EC 1.3.3.6). Catalysed by acyl-CoA oxidase: EEW87_007960.
3-Oxopropanoate => Acetyl-CoA. 3-Oxopropanoate + CoA + NAD+ <=> Acetyl-CoA + CO2 + NADH + H+ (R00705, EC 1.2.1.18, 1.2.1.27). Catalysed by malonate-semialdehyde dehydrogenase (acetylating) / methylmalonate-semialdehyde dehydrogenase: mmsA (EEW87_014895).
3-Oxopropanoate => Acetyl-CoA. 3-Oxopropanoate + CoA + NADP+ <=> Acetyl-CoA + CO2 + NADPH + H+ (R00706, EC 1.2.1.18). Catalysed by malonate-semialdehyde dehydrogenase (acetylating) / methylmalonate-semialdehyde dehydrogenase: mmsA.
D-Ribose 5-phosphate <=> 5-Phospho-alpha-D-ribose 1-diphosphate. ATP + D-Ribose 5-phosphate <=> AMP + 5-Phospho-alpha-D-ribose 1-diphosphate (R01049, EC 2.7.6.1). Catalysed by ribose-phosphate pyrophosphokinase: EEW87_003025, prs (EEW87_007370).
Pyruvate => Acetyl-CoA. Pyruvate + CoA + NAD+ <=> Acetyl-CoA + CO2 + NADH + H+ (R00209, EC 1.2.1.104). Catalysed by pyruvate dehydrogenase E1 component: aceE (EEW87_005975); dihydrolipoyl dehydrogenase: lpdA; pyruvate dehydrogenase E2 component (dihydrolipoyllysine-residue acetyltransferase): sucB (EEW87_008720).
Butanoyl-CoA => Crotonoyl-CoA. Butanoyl-CoA + FAD <=> FADH2 + Crotonoyl-CoA (R01175, EC 1.3.3.6). Catalysed by acyl-CoA oxidase: EEW87_007960.
Crotonoyl-CoA => Butanoyl-CoA. Butanoyl-CoA + NADP+ <=> Crotonoyl-CoA + NADPH + H+ (R09738, EC 1.3.1.86). Catalysed by crotonyl-CoA reductase: ccrA (EEW87_010490).
(S)-3-Hydroxybutanoyl-CoA <=> Acetoacetyl-CoA. (S)-3-Hydroxybutanoyl-CoA + NADP+ <=> Acetoacetyl-CoA + NADPH + H+ (R01976, EC 1.1.1.157). Catalysed by 3-hydroxybutyryl-CoA dehydrogenase: EEW87_003900, EEW87_010505.
2-Oxoglutarate => Succinyl-CoA. 2-Oxoglutarate + CoA + NAD+ <=> Succinyl-CoA + CO2 + NADH + H+ (R08549, EC 1.2.1.105). Catalysed by dihydrolipoyl dehydrogenase: lpdA; multifunctional 2-oxoglutarate metabolism enzyme: EEW87_010730.
alpha-D-Glucose 6-phosphate <=> beta-D-Fructose 6-phosphate (R02740, EC 5.3.1.9). Catalysed by glucose-6-phosphate isomerase: EEW87_007030.
L-Serine => Ammonia + Pyruvate. L-Serine <=> Pyruvate + Ammonia (R00220, EC 4.3.1.17, 4.3.1.19). Catalysed by L-serine dehydratase: EEW87_009215; threonine dehydratase: ilvA (EEW87_001110).
Formate => CO2. Formate + NAD+ <=> H+ + CO2 + NADH (R00519, EC 1.17.1.9). Catalysed by formate dehydrogenase major subunit: EEW87_014335, EEW87_014340; formate dehydrogenase iron-sulfur subunit: EEW87_014345.
D-Gluconic acid => 6-Phospho-D-gluconate. ATP + D-Gluconic acid <=> ADP + 6-Phospho-D-gluconate (R01737, EC 2.7.1.12). Catalysed by gluconokinase: EEW87_002785.
Links beta-D-Glucose and D-Glucono-1,5-lactone. beta-D-Glucose + NAD+ <=> D-Glucono-1,5-lactone + NADH + H+ (R01520, EC 1.1.1.47). Catalysed by glucose 1-dehydrogenase: EEW87_005655.
Links beta-D-Glucose and D-Glucono-1,5-lactone. beta-D-Glucose + NADP+ <=> D-Glucono-1,5-lactone + NADPH + H+ (R01521, EC 1.1.1.47). Catalysed by glucose 1-dehydrogenase: EEW87_005655.

Modules complete in this genome:
Serine biosynthesis, glycerate-3P => serine (M00020)
Cysteine biosynthesis, serine => cysteine (M00021)
Citrate cycle, first carbon oxidation, oxaloacetate => 2-oxoglutarate (M00010)
Citrate cycle, second carbon oxidation, 2-oxoglutarate => oxaloacetate (M00011)
Glycolysis, core module involving three-carbon compounds (M00002)
Pentose phosphate pathway (Pentose phosphate cycle) (M00004)
PRPP biosynthesis, ribose-5P => PRPP (M00005)
Pentose phosphate pathway, oxidative phase, glucose-6P => ribulose-5P (M00006)
Pentose phosphate pathway, non-oxidative phase, fructose-6P => ribose-5P (M00007)
Citrate cycle (TCA cycle, Krebs cycle) (M00009)
Propanoyl-CoA metabolism, propanoyl-CoA => succinyl-CoA (M00741)
Glycine cleavage system (M00621)
CAM (Crassulacean acid metabolism), dark (M00168)
Pyruvate oxidation, pyruvate => acetyl-CoA (M00307)
